One subsystem of iCN718 strain model 1096997.4, a genome-scale metabolic model of Acinetobacter baumannii strain 1096997.4: 8 reactions.

Boundary reactions, cytosol, leaves the system: L-Methionine; protein; RNA c; Cav c; Phospholipid c; Lipids c; Lps c; Biomass: total.

Subsystem: Intracellular demand